# De Novo Triacylglycerol Biosynthesis TG(18:0/22:5(7Z,10Z,13Z,16Z,19Z)/22:2(13Z,16Z)) (SMP0018830, PW019705)

Organism: Homo sapiens
Category: Metabolic

## Reactions
1. NADH + Dihydroxyacetone phosphate + Hydrogen Ion => NAD + Glycerol 3-phosphate; enzyme: Glycerol-3-phosphate dehydrogenase [NAD(+)], cytoplasmic (GPD1)
2. Stearoyl-CoA + Glycerol 3-phosphate => Coenzyme A + LPA(18:0/0:0); enzyme: Glycerol-3-phosphate acyltransferase 1, mitochondrial (GPAM)
3. Clupanodonoyl-CoA + LPA(18:0/0:0) => Coenzyme A + PA(18:0/22:5(7Z,10Z,13Z,16Z,19Z)); enzyme: 1-acyl-sn-glycerol-3-phosphate acyltransferase alpha (AGPAT1)
4. PA(18:0/22:5(7Z,10Z,13Z,16Z,19Z)) + Water => Phosphate + DG(18:0/22:5(7Z,10Z,13Z,16Z,19Z)/0:0); enzyme: Phosphatidate phosphatase LPIN1 (LPIN1)
5. Docosadienoyl-CoA + DG(18:0/22:5(7Z,10Z,13Z,16Z,19Z)/0:0) => Coenzyme A + TG(18:0/22:5(7Z,10Z,13Z,16Z,19Z)/22:2(13Z,16Z)); enzyme: Diacylglycerol O-acyltransferase 1 (DGAT1)

## Linked pathways
Glycolysis via Dihydroxyacetone phosphate

## Proteins
Glycerol-3-phosphate acyltransferase 1, mitochondrial (GPAM, Q9HCL2); Glycerol-3-phosphate dehydrogenase [NAD(+)], cytoplasmic (GPD1, P21695); 1-acyl-sn-glycerol-3-phosphate acyltransferase alpha (AGPAT1, Q99943); Diacylglycerol O-acyltransferase 1 (DGAT1, O75907); Phosphatidate phosphatase LPIN1 (LPIN1, Q14693)

## Metabolites
Clupanodonoyl-CoA; Coenzyme A; DG(18:0/22:5(7Z,10Z,13Z,16Z,19Z)/0:0); Dihydroxyacetone phosphate; Docosadienoyl-CoA; Glycerol 3-phosphate; Hydrogen Ion; LPA(18:0/0:0); NAD; NADH; PA(18:0/22:5(7Z,10Z,13Z,16Z,19Z)); Phosphate; Stearoyl-CoA; TG(18:0/22:5(7Z,10Z,13Z,16Z,19Z)/22:2(13Z,16Z)); Water

## Summary
A triglyceride (TG, triacylglycerol, TAG, or triacylglyceride) is an ester derived from glycerol and three fatty acids. Triglycerides are the main constituents of body fat in humans and other animals, as well as vegetable fat. They are also present in the blood to enable the bidirectional transference of adipose fat and blood glucose from the liver, and are a major component of human skin oils. (Wikipedia) De novo biosynthesis of triglycerides is also known as the phosphatidic acid pathway, and it is mainly associated with the liver and adipose tissue. All membrane-localized enzymes are coloured dark green in the image. First, dihydroxyacetone phosphate (or glycerone phosphate) from glycolysis is used by the cytosolic enzyme glycerol-3-phosphate dehydrogenase [NAD(+)] to synthesize sn-glycerol 3-phosphate. Second, the mitochondrial outer membrane enzyme glycerol-3-phosphate acyltransferase esterifies an acyl-group to the sn-1 position of sn-glycerol 3-phosphate to form 1-acyl-sn-glycerol 3-phosphate (lysophosphatidic acid or LPA). The next three steps are localized to the endoplasmic reticulum membrane. The enzyme 1-acyl-sn-glycerol-3-phosphate acyltransferase converts LPA into phosphatidic acid (1,2-diacyl-sn-glycerol 3-phosphate) by esterifying an acyl-group to the sn-2 position of the glycerol backbone. Next, magnesium-dependent phosphatidate phosphatase catalyzes the conversion of phosphatidic acid into diacylglycerol. Last, the enzyme diacylglycerol O-acyltransferase synthesizes triacylglycerol from diacylglycerol and a fatty acyl-CoA.

## References
PMID 18238778, PMID 21873652, PMID 16214399, PMID 8944226, PMID 24549054, PMID 7772607, PMID 14702039, PMID 17974005